# Biosynthesis of cofactors - Sphingobium sp. MI1205 (part 2 of 2)
KEGG pathway spmi01240
Organism: Sphingobium sp. MI1205 (Prokaryotes > Bacteria > Alphaproteobacteria > Sphingobium)
The steps and any description are KEGG's general ones. This genome's genes are matched to them by orthology.

[Riboflavin biosynthesis, plants and bacteria, GTP => riboflavin/FMN/FAD (module M00125, partly present)]
(2) 2,5-Diamino-6-(5-phospho-D-ribosylamino)pyrimidin-4(3H)-one => 5-Amino-6-(5'-phosphoribosylamino)uracil. 2,5-Diamino-6-(5-phospho-D-ribosylamino)pyrimidin-4(3H)-one + H2O <=> 5-Amino-6-(5'-phosphoribosylamino)uracil + Ammonia (R03459, EC 3.5.4.26). Catalysed by diaminohydroxyphosphoribosylaminopyrimidine deaminase / 5-amino-6-(5-phosphoribosylamino)uracil reductase: K663_00745.
(3) 5-Amino-6-(5'-phosphoribosylamino)uracil => 5-Amino-6-(5'-phospho-D-ribitylamino)uracil. 5-Amino-6-(5'-phospho-D-ribitylamino)uracil + NADP+ <=> 5-Amino-6-(5'-phosphoribosylamino)uracil + NADPH + H+ (R03458, EC 1.1.1.193). Catalysed by diaminohydroxyphosphoribosylaminopyrimidine deaminase / 5-amino-6-(5-phosphoribosylamino)uracil reductase: K663_00745.
(4) 5-Amino-6-(5'-phospho-D-ribitylamino)uracil => 5-Amino-6-(1-D-ribitylamino)uracil. Reaction R07280. No gene is listed for this step.
(5) New starting compound: D-Ribulose 5-phosphate => L-3,4-Dihydroxybutan-2-one 4-phosphate. D-Ribulose 5-phosphate <=> L-3,4-Dihydroxybutan-2-one 4-phosphate + Formate (R07281, EC 4.1.99.12). Catalysed by 3,4-dihydroxy 2-butanone 4-phosphate synthase / GTP cyclohydrolase II: K663_00755.
(6) 5-Amino-6-(1-D-ribitylamino)uracil + L-3,4-Dihydroxybutan-2-one 4-phosphate => 6,7-Dimethyl-8-(D-ribityl)lumazine. 5-Amino-6-(1-D-ribitylamino)uracil + L-3,4-Dihydroxybutan-2-one 4-phosphate <=> 6,7-Dimethyl-8-(D-ribityl)lumazine + 2 H2O + Orthophosphate (R04457, EC 2.5.1.78). Catalysed by 6,7-dimethyl-8-ribityllumazine synthase: ribH (K663_00760).
(7) 6,7-Dimethyl-8-(D-ribityl)lumazine => Riboflavin. 2 6,7-Dimethyl-8-(D-ribityl)lumazine <=> Riboflavin + 5-Amino-6-(1-D-ribitylamino)uracil (R00066, EC 2.5.1.9). Catalysed by riboflavin synthase: K663_00750.
(8) Riboflavin => FMN. ATP + Riboflavin <=> ADP + FMN (R00549, EC 2.7.1.26). Catalysed by riboflavin kinase / FMN adenylyltransferase: K663_06095.
(9) FMN => FAD. ATP + FMN <=> Diphosphate + FAD (R00161, EC 2.7.7.2). Catalysed by riboflavin kinase / FMN adenylyltransferase: K663_06095.

[De novo pyrimidine biosynthesis, glutamine (+ PRPP) => UMP (module M00051, partly present)]
(1) L-Glutamine => Carbamoyl phosphate. 2 ATP + L-Glutamine + HCO3- + H2O <=> 2 ADP + Orthophosphate + L-Glutamate + Carbamoyl phosphate (R00575, EC 6.3.5.5). Catalysed by carbamoyl-phosphate synthase large subunit: carB (K663_06875), K663_14440; carbamoyl-phosphate synthase small subunit: K663_06865.
(2) Carbamoyl phosphate => N-Carbamoyl-L-aspartate. Carbamoyl phosphate + L-Aspartate <=> Orthophosphate + N-Carbamoyl-L-aspartate (R01397, EC 2.1.3.2). Catalysed by aspartate carbamoyltransferase catalytic subunit: pyrB (K663_11835).
(3) N-Carbamoyl-L-aspartate => (S)-Dihydroorotate. (S)-Dihydroorotate + H2O <=> N-Carbamoyl-L-aspartate (R01993, EC 3.5.2.3). Catalysed by dihydroorotase: K663_10190, K663_11840.
(4) (S)-Dihydroorotate => Orotate. (S)-Dihydroorotate + Quinone <=> Orotate + Hydroquinone (R01868, EC 1.3.5.2). Catalysed by dihydroorotate dehydrogenase: K663_15600.
(5) Orotate + 5-Phospho-alpha-D-ribose 1-diphosphate => Orotidine 5'-phosphate. Orotidine 5'-phosphate + Diphosphate <=> Orotate + 5-Phospho-alpha-D-ribose 1-diphosphate (R01870, EC 2.4.2.10). Catalysed by orotate phosphoribosyltransferase: pyrE (K663_01750).
(6) Orotidine 5'-phosphate => UMP. Orotidine 5'-phosphate <=> UMP + CO2 (R00965, EC 4.1.1.23). Catalysed by orotidine-5'-phosphate decarboxylase: K663_11075.

[Ubiquinone biosynthesis, prokaryotes, chorismate (+ polyprenyl-PP) => ubiquinol (module M00117, partly present)]
(1) Chorismate <=> 4-Hydroxybenzoate. Reaction R01302. No gene is listed for this step.
(2) 4-Hydroxybenzoate + all-trans-Polyprenyl diphosphate => 4-Hydroxy-3-polyprenylbenzoate. all-trans-Polyprenyl diphosphate + 4-Hydroxybenzoate <=> 4-Hydroxy-3-polyprenylbenzoate + Diphosphate (R05000, EC 2.5.1.39). Catalysed by 4-hydroxybenzoate polyprenyltransferase: ubiA (K663_15780).
(3) 4-Hydroxy-3-polyprenylbenzoate => 2-Polyprenylphenol. Reaction R04985. No gene is listed for this step.
(4) 2-Polyprenylphenol => 2-Polyprenyl-6-hydroxyphenol. Reaction R08768. No gene is listed for this step.
(5) 2-Polyprenyl-6-hydroxyphenol => 2-Polyprenyl-6-methoxyphenol. 2-Polyprenyl-6-hydroxyphenol + S-Adenosyl-L-methionine <=> 2-Polyprenyl-6-methoxyphenol + S-Adenosyl-L-homocysteine (R08769, EC 2.1.1.222). Catalysed by 2-polyprenyl-6-hydroxyphenyl methylase / 3-demethylubiquinone-9 3-methyltransferase: K663_04115.
(6) 2-Polyprenyl-6-methoxyphenol => 2-Methoxy-6-all-trans-polyprenyl-1,4-benzoquinol. 2-Polyprenyl-6-methoxyphenol + Oxygen <=> 2-Methoxy-6-all-trans-polyprenyl-1,4-benzoquinol + H2O (R12658, EC 1.14.13.-). Catalysed by 2-octaprenyl-6-methoxyphenol hydroxylase: K663_15525.
(7) 2-Methoxy-6-all-trans-polyprenyl-1,4-benzoquinol => 5-Methoxy-2-methyl-3-(all-trans-polyprenyl)benzene-1,4-diol. S-Adenosyl-L-methionine + 2-Methoxy-6-all-trans-polyprenyl-1,4-benzoquinol <=> S-Adenosyl-L-homocysteine + 5-Methoxy-2-methyl-3-(all-trans-polyprenyl)benzene-1,4-diol (R09737, EC 2.1.1.201). Catalysed by demethylmenaquinone methyltransferase / 2-methoxy-6-polyprenyl-1,4-benzoquinol methylase: K663_14325.
(8) 5-Methoxy-2-methyl-3-(all-trans-polyprenyl)benzene-1,4-diol => 3-Demethylubiquinol. 5-Methoxy-2-methyl-3-(all-trans-polyprenyl)benzene-1,4-diol + Reduced acceptor + Oxygen <=> 3-Demethylubiquinol + Acceptor + H2O (R12067, EC 1.14.99.60). Catalysed by 3-demethoxyubiquinol 3-hydroxylase: K663_14640.
(9) 3-Demethylubiquinol => Ubiquinol. S-Adenosyl-L-methionine + 3-Demethylubiquinol <=> S-Adenosyl-L-homocysteine + Ubiquinol (R12657, EC 2.1.1.64). Catalysed by 2-polyprenyl-6-hydroxyphenyl methylase / 3-demethylubiquinone-9 3-methyltransferase: K663_04115.

[Thiamine biosynthesis, prokaryotes, AIR (+ DXP/tyrosine) => TMP/TPP (module M00127, partly present)]
(1) Sulfur-carrier protein => Adenylyl-[sulfur-carrier protein]. Reaction R07459. No gene is listed for this step.
(2) Adenylyl-[sulfur-carrier protein] => Thiocarboxy-[sulfur-carrier protein]. Reaction R07461. No gene is listed for this step.
(3) New starting compound: L-Tyrosine => Iminoglycine. Reaction R10246. No gene is listed for this step.
(4) 1-Deoxy-D-xylulose 5-phosphate + Iminoglycine + Thiocarboxy-[sulfur-carrier protein] => 2-[(2R,5Z)-2-Carboxy-4-methylthiazol-5(2H)-ylidene]ethyl phosphate. 1-Deoxy-D-xylulose 5-phosphate + Iminoglycine + Thiocarboxy-[sulfur-carrier protein] <=> 2-[(2R,5Z)-2-Carboxy-4-methylthiazol-5(2H)-ylidene]ethyl phosphate + Sulfur-carrier protein + 2 H2O (R10247, EC 2.8.1.10). Catalysed by thiazole synthase: K663_14105.
(5) 2-[(2R,5Z)-2-Carboxy-4-methylthiazol-5(2H)-ylidene]ethyl phosphate => 2-(2-Carboxy-4-methylthiazol-5-yl)ethyl phosphate. Reaction R09977. No gene is listed for this step.
(6) New starting compound: Aminoimidazole ribotide => 4-Amino-2-methyl-5-(phosphooxymethyl)pyrimidine. Aminoimidazole ribotide + S-Adenosyl-L-methionine <=> 4-Amino-2-methyl-5-(phosphooxymethyl)pyrimidine + 5'-Deoxyadenosine + L-Methionine + Formate + CO (R03472, EC 4.1.99.17). Catalysed by phosphomethylpyrimidine synthase: K663_15450.
(7) 4-Amino-2-methyl-5-(phosphooxymethyl)pyrimidine => 4-Amino-5-hydroxymethyl-2-methylpyrimidine diphosphate. ATP + 4-Amino-2-methyl-5-(phosphooxymethyl)pyrimidine <=> ADP + 4-Amino-5-hydroxymethyl-2-methylpyrimidine diphosphate (R04509, EC 2.7.4.7). Catalysed by hydroxymethylpyrimidine/phosphomethylpyrimidine kinase: K663_12325.
(8) 4-Amino-5-hydroxymethyl-2-methylpyrimidine diphosphate + 2-(2-Carboxy-4-methylthiazol-5-yl)ethyl phosphate => Thiamin monophosphate. 4-Amino-5-hydroxymethyl-2-methylpyrimidine diphosphate + 2-(2-Carboxy-4-methylthiazol-5-yl)ethyl phosphate <=> Thiamin monophosphate + Diphosphate + CO2 (R10712, EC 2.5.1.3). Catalysed by thiamine-phosphate pyrophosphorylase: K663_00100, K663_10955.
(9) Thiamin monophosphate => Thiamin diphosphate. ATP + Thiamin monophosphate <=> ADP + Thiamin diphosphate (R00617, EC 2.7.4.16). Catalysed by thiamine-monophosphate kinase: K663_00825.

[Pyridoxal phosphate biosynthesis, erythrose-4P => pyridoxal-P (module M00124, partly present)]
(1) D-Erythrose 4-phosphate <=> 4-Phospho-D-erythronate. Reaction R01825. No gene is listed for this step.
(2) 4-Phospho-D-erythronate <=> 2-Oxo-3-hydroxy-4-phosphobutanoate. Reaction R04210. No gene is listed for this step.
(3) 2-Oxo-3-hydroxy-4-phosphobutanoate <=> O-Phospho-4-hydroxy-L-threonine. O-Phospho-4-hydroxy-L-threonine + 2-Oxoglutarate <=> 2-Oxo-3-hydroxy-4-phosphobutanoate + L-Glutamate (R05085, EC 2.6.1.52). Catalysed by phosphoserine aminotransferase: K663_01275.
(4) O-Phospho-4-hydroxy-L-threonine => 2-Amino-3-oxo-4-phosphonooxybutyrate. O-Phospho-4-hydroxy-L-threonine + NAD+ <=> 2-Amino-3-oxo-4-phosphonooxybutyrate + NADH + H+ (R05681, EC 1.1.1.262). Catalysed by 4-hydroxythreonine-4-phosphate dehydrogenase: pdxA (K663_04225).
(5) 2-Amino-3-oxo-4-phosphonooxybutyrate => 3-Amino-2-oxopropyl phosphate. 2-Amino-3-oxo-4-phosphonooxybutyrate <=> 3-Amino-2-oxopropyl phosphate + CO2 (R07406, EC 1.1.1.262). Catalysed by 4-hydroxythreonine-4-phosphate dehydrogenase: pdxA.
(6) 3-Amino-2-oxopropyl phosphate => Pyridoxine phosphate. 3-Amino-2-oxopropyl phosphate + 1-Deoxy-D-xylulose 5-phosphate <=> Pyridoxine phosphate + Orthophosphate + 2 H2O (R05838, EC 2.6.99.2). Catalysed by pyridoxine 5-phosphate synthase: K663_01745.
(7) Pyridoxine phosphate => Pyridoxal phosphate. Pyridoxine phosphate + Oxygen <=> Hydrogen peroxide + Pyridoxal phosphate (R00278, EC 1.4.3.5). Catalysed by pyridoxamine 5'-phosphate oxidase: K663_01320.

[F420 biosynthesis, archaea (module M00378, partly present)]
(1) 5-Amino-6-(1-D-ribitylamino)uracil => 5-Amino-5-(4-hydroxybenzyl)-6-(D-ribitylimino)-5,6-dihydrouracil. Reaction R12161. No gene is listed for this step.
(2) 5-Amino-5-(4-hydroxybenzyl)-6-(D-ribitylimino)-5,6-dihydrouracil => 7,8-Didemethyl-8-hydroxy-5-deazariboflavin. Reaction R12162. No gene is listed for this step.
(3) New starting compound: (2S)-2-Phospholactate => (2S)-Lactyl-2-diphospho-5'-guanosine. (2S)-2-Phospholactate + GTP <=> (2S)-Lactyl-2-diphospho-5'-guanosine + Diphosphate (R09397, EC 2.7.7.68). Catalysed by 2-phospho-L-lactate/phosphoenolpyruvate guanylyltransferase: K663_16410.
(4) (2S)-Lactyl-2-diphospho-5'-guanosine + 7,8-Didemethyl-8-hydroxy-5-deazariboflavin => Coenzyme F420-0. 7,8-Didemethyl-8-hydroxy-5-deazariboflavin + (2S)-Lactyl-2-diphospho-5'-guanosine <=> Coenzyme F420-0 + GMP (R09398, EC 2.7.8.28). Catalysed by LPPG:FO 2-phospho-L-lactate transferase: K663_16405.
(5) Coenzyme F420-0 => Coenzyme F420-1. Coenzyme F420-0 + GTP + L-Glutamate <=> Coenzyme F420-1 + GDP + Orthophosphate (R09399, EC 6.3.2.31). Catalysed by coenzyme F420-0:L-glutamate ligase / coenzyme F420-1:gamma-L-glutamate ligase: K663_16400.
(6) Coenzyme F420-1 => Coenzyme F420. Coenzyme F420-1 + GTP + L-Glutamate <=> Coenzyme F420 + GDP + Orthophosphate (R09400, EC 6.3.2.34). Catalysed by coenzyme F420-0:L-glutamate ligase / coenzyme F420-1:gamma-L-glutamate ligase: K663_16400.

[C1-unit interconversion, prokaryotes (module M00140, partly present)]
(1) Tetrahydrofolate => 5,10-Methylenetetrahydrofolate. 5,10-Methylenetetrahydrofolate + Glycine + H2O <=> Tetrahydrofolate + L-Serine (R00945, EC 2.1.2.1). Catalysed by glycine hydroxymethyltransferase: glyA (K663_07170).
(2) 5,10-Methylenetetrahydrofolate <=> 5,10-Methenyltetrahydrofolate. 5,10-Methylenetetrahydrofolate + NADP+ <=> 5,10-Methenyltetrahydrofolate + NADPH (R01220, EC 1.5.1.5). Catalysed by methylenetetrahydrofolate dehydrogenase (NADP+) / methenyltetrahydrofolate cyclohydrolase: K663_13700.
(3) 5,10-Methenyltetrahydrofolate <=> 10-Formyltetrahydrofolate. 5,10-Methenyltetrahydrofolate + H2O <=> 10-Formyltetrahydrofolate + H+ (R01655, EC 3.5.4.9). Catalysed by methylenetetrahydrofolate dehydrogenase (NADP+) / methenyltetrahydrofolate cyclohydrolase: K663_13700.
(4) 10-Formyltetrahydrofolate => Tetrahydrofolate. Reaction R00943. No gene is listed for this step.

[Pantothenate biosynthesis, valine/L-aspartate => pantothenate (module M00119, partly present)]
(1) L-Valine <=> 3-Methyl-2-oxobutanoic acid. L-Valine + 2-Oxoglutarate <=> 3-Methyl-2-oxobutanoic acid + L-Glutamate (R01214, EC 2.6.1.42). Catalysed by branched-chain amino acid aminotransferase: K663_15530.
(2) 3-Methyl-2-oxobutanoic acid => 2-Dehydropantoate. 5,10-Methylenetetrahydrofolate + 3-Methyl-2-oxobutanoic acid + H2O <=> Tetrahydrofolate + 2-Dehydropantoate (R01226, EC 2.1.2.11). Catalysed by 3-methyl-2-oxobutanoate hydroxymethyltransferase: panB (K663_04440).
(3) 2-Dehydropantoate => (R)-Pantoate. Reaction R02472. No gene is listed for this step.
(4) New starting compound: L-Aspartate => beta-Alanine. Reaction R00489. No gene is listed for this step.
(5) (R)-Pantoate + beta-Alanine => Pantothenate. ATP + (R)-Pantoate + beta-Alanine <=> AMP + Diphosphate + Pantothenate (R02473, EC 6.3.2.1). Catalysed by pantoate--beta-alanine ligase: K663_16485.

[Further reactions]
Demethylmenaquinol => Menaquinol. Demethylmenaquinol + S-Adenosyl-L-methionine <=> Menaquinol + S-Adenosyl-L-homocysteine (R09736, EC 2.1.1.163). Catalysed by demethylmenaquinone methyltransferase / 2-methoxy-6-polyprenyl-1,4-benzoquinol methylase: K663_14325.
Coproporphyrin III => Fe-coproporphyrin III. Fe-coproporphyrin III + 2 H+ <=> Coproporphyrin III + Fe2+ (R11329, EC 4.99.1.9). Catalysed by protoporphyrin/coproporphyrin ferrochelatase: K663_03825.
Glycine => 5-Aminolevulinate. Succinyl-CoA + Glycine <=> 5-Aminolevulinate + CoA + CO2 (R00830, EC 2.3.1.37). Catalysed by 5-aminolevulinate synthase: K663_07835.
Sirohydrochlorin => Siroheme. Siroheme + 2 H+ <=> Fe2+ + Sirohydrochlorin (R02864, EC 4.99.1.4). Catalysed by uroporphyrin-III C-methyltransferase / precorrin-2 dehydrogenase / sirohydrochlorin ferrochelatase: K663_13600.
6-(Hydroxymethyl)-7,8-dihydropterin => Dihydropteroate. 6-(Hydroxymethyl)-7,8-dihydropterin + 4-Aminobenzoate <=> Dihydropteroate + H2O (R03066, EC 2.5.1.15). Catalysed by dihydropteroate synthase: K663_12285.
6-Hydroxymethyl-7,8-dihydropterin diphosphate => Dihydropteroate. 6-Hydroxymethyl-7,8-dihydropterin diphosphate + 4-Aminobenzoate <=> Diphosphate + Dihydropteroate (R03067, EC 2.5.1.15). Catalysed by dihydropteroate synthase: K663_12285.
Dihydropteroate => Dihydrofolate. ATP + Dihydropteroate + L-Glutamate <=> ADP + Orthophosphate + Dihydrofolate (R02237, EC 6.3.2.12, 6.3.2.17). Catalysed by dihydrofolate synthase / folylpolyglutamate synthase: K663_07360.
Dihydrofolate <=> Tetrahydrofolate. Tetrahydrofolate + NAD+ <=> Dihydrofolate + NADH + H+ (R00936, EC 1.5.1.3). Catalysed by dihydrofolate reductase: K663_06090.
Dihydrofolate <=> Tetrahydrofolate. Tetrahydrofolate + NADP+ <=> Dihydrofolate + NADPH + H+ (R00939, EC 1.5.1.3). Catalysed by dihydrofolate reductase: K663_06090.
D-Glucose 1-phosphate => UDP-glucose. UTP + D-Glucose 1-phosphate <=> Diphosphate + UDP-glucose (R00289, EC 2.7.7.9). Catalysed by UTP--glucose-1-phosphate uridylyltransferase: K663_00710.
UDP-glucose => UDP-glucuronate. UDP-glucose + H2O + 2 NAD+ <=> UDP-glucuronate + 2 NADH + 2 H+ (R00286, EC 1.1.1.22). Catalysed by UDPglucose 6-dehydrogenase: K663_09305, K663_10750.
3-Aminopropanal => beta-Alanine. 3-Aminopropanal + NAD+ + H2O <=> beta-Alanine + NADH + H+ (R00904, EC 1.2.1.3). Catalysed by aldehyde dehydrogenase (NAD+): K663_05895.
8-Amino-7-(carboxyamino)nonanoate => Dethiobiotin. 8-Amino-7-(carboxyamino)nonanoate + ATP <=> Dethiobiotin + ADP + Orthophosphate (R12934, EC 6.3.3.3). Catalysed by dethiobiotin synthetase: bioD.
Chorismate => 4-Amino-4-deoxychorismate. Chorismate + L-Glutamine <=> 4-Amino-4-deoxychorismate + L-Glutamate (R01716, EC 2.6.1.85). Catalysed by para-aminobenzoate synthetase component I: K663_14385.
4-Amino-4-deoxychorismate => 4-Aminobenzoate. 4-Amino-4-deoxychorismate <=> 4-Aminobenzoate + Pyruvate (R05553, EC 4.1.3.38). Catalysed by 4-amino-4-deoxychorismate lyase: K663_14380.
Phylloquinone => Phylloquinol. Phylloquinone + NADH + H+ <=> Phylloquinol + NAD+ (R03816, EC 1.6.5.2). Catalysed by NAD(P)H dehydrogenase (quinone): K663_05080; NAD(P)H dehydrogenase (quinone): K663_06575, K663_21293.
Heme => Heme O. Heme + H2O + trans,trans-Farnesyl diphosphate <=> Heme O + Diphosphate (R07411, EC 2.5.1.141). Catalysed by heme o synthase: K663_01765.
Heme O => Heme A. Heme O + H2O + 2 Acceptor <=> Heme A + 2 Reduced acceptor (R07412, EC 1.17.99.9). Catalysed by heme a synthase: K663_12360.
GTP => 7,8-Dihydroneopterin 3'-triphosphate. GTP + H2O <=> 7,8-Dihydroneopterin 3'-triphosphate + Formate (R00424, EC 3.5.4.16). Catalysed by GTP cyclohydrolase IA: K663_09885, K663_12640.
4-Methyl-5-(2-phosphooxyethyl)thiazole + 4-Amino-5-hydroxymethyl-2-methylpyrimidine diphosphate => Thiamin monophosphate. 4-Amino-5-hydroxymethyl-2-methylpyrimidine diphosphate + 4-Methyl-5-(2-phosphooxyethyl)thiazole <=> Diphosphate + Thiamin monophosphate (R03223, EC 2.5.1.3). Catalysed by thiamine-phosphate pyrophosphorylase: K663_00100, K663_10955.
Menaquinone => Menaquinol. Menaquinone + H+ + NADH <=> Menaquinol + NAD+ (R02964, EC 1.6.5.2). Catalysed by NAD(P)H dehydrogenase (quinone): K663_05080; NAD(P)H dehydrogenase (quinone): K663_06575, K663_21293.
NAD+ => NADP+. ATP + NAD+ <=> ADP + NADP+ (R00104, EC 2.7.1.23). Catalysed by NAD+ kinase: ppnK (K663_06760).
Dihydrofolate <=> Folate. Dihydrofolate + NAD+ <=> Folate + NADH + H+ (R02235, EC 1.5.1.3). Catalysed by dihydrofolate reductase: K663_06090.
Folate => Tetrahydrofolate. Tetrahydrofolate + 2 NAD+ <=> Folate + 2 NADH + 2 H+ (R00937, EC 1.5.1.3). Catalysed by dihydrofolate reductase: K663_06090.
Tetrahydrofolate <=> THF-L-glutamate. ATP + Tetrahydrofolate + L-Glutamate <=> ADP + Orthophosphate + THF-L-glutamate (R00942, EC 6.3.2.17). Catalysed by dihydrofolate synthase / folylpolyglutamate synthase: K663_07360.
Folate => Tetrahydrofolate. Tetrahydrofolate + 2 NADP+ <=> Folate + 2 NADPH + 2 H+ (R00940, EC 1.5.1.3). Catalysed by dihydrofolate reductase: K663_06090.
Dihydrofolate <=> Folate. Dihydrofolate + NADP+ <=> Folate + NADPH + H+ (R02236, EC 1.5.1.3). Catalysed by dihydrofolate reductase: K663_06090.
UDP-glucuronate <=> UDP-D-galacturonate (R01385, EC 5.1.3.6). Catalysed by UDP-glucuronate 4-epimerase: K663_03710.
4-Amino-5-hydroxymethyl-2-methylpyrimidine => 4-Amino-2-methyl-5-(phosphooxymethyl)pyrimidine. ATP + 4-Amino-5-hydroxymethyl-2-methylpyrimidine <=> ADP + 4-Amino-2-methyl-5-(phosphooxymethyl)pyrimidine (R03471, EC 2.7.1.49). Catalysed by hydroxymethylpyrimidine/phosphomethylpyrimidine kinase: K663_12325.
Enzyme N6-(dihydrolipoyl)lysine <=> Enzyme N6-(lipoyl)lysine. Enzyme N6-(dihydrolipoyl)lysine + NAD+ <=> Enzyme N6-(lipoyl)lysine + NADH + H+ (R07618, EC 1.8.1.4). Catalysed by dihydrolipoyl dehydrogenase: K663_05350, K663_09825.
L-Methionine => S-Adenosyl-L-methionine. Orthophosphate + Diphosphate + S-Adenosyl-L-methionine <=> ATP + L-Methionine + H2O (R00177, EC 2.5.1.6). Catalysed by S-adenosylmethionine synthetase: K663_11405.
Nicotinamide => Nicotinate. Nicotinamide + H2O <=> Nicotinate + Ammonia (R01268, EC 3.5.1.19). Catalysed by nicotinamidase/pyrazinamidase: K663_04315.
Nicotinate => Nicotinate D-ribonucleotide. Nicotinate D-ribonucleotide + Diphosphate + ADP + Orthophosphate <=> Nicotinate + 5-Phospho-alpha-D-ribose 1-diphosphate + ATP + H2O + H+ (R01724, EC 6.3.4.21). Catalysed by nicotinate phosphoribosyltransferase: K663_04335.
Cob(I)alamin => Cobamide coenzyme. ATP + Cob(I)alamin <=> Triphosphate + Cobamide coenzyme (R01492, EC 2.5.1.17). Catalysed by cob(I)alamin adenosyltransferase: K663_03045; cob(I)alamin adenosyltransferase: K663_18381.
3-(4-Hydroxyphenyl)pyruvate => Homogentisate. 3-(4-Hydroxyphenyl)pyruvate + Oxygen <=> Homogentisate + CO2 (R02521, EC 1.13.11.27). Catalysed by 4-hydroxyphenylpyruvate dioxygenase: K663_18541.
L-Cysteine => [Enzyme]-S-sulfanylcysteine. [Enzyme]-cysteine + L-Cysteine <=> [Enzyme]-S-sulfanylcysteine + L-Alanine (R07460, EC 2.8.1.7). Catalysed by cysteine desulfurase: K663_07195, K663_07200.
Reduced FMN => Dimethylbenzimidazole. Reduced FMN + Oxygen <=> Dimethylbenzimidazole + D-Erythrose 4-phosphate + H2O (R09083, EC 1.13.11.79). Catalysed by 5,6-dimethylbenzimidazole synthase: K663_18386.
7,8-Dihydrobiopterin => Tetrahydrobiopterin. Tetrahydrobiopterin + NADP+ <=> 7,8-Dihydrobiopterin + NADPH + H+ (R11765, EC 1.5.1.3). Catalysed by dihydrofolate reductase: K663_06090.
THF-polyglutamate <=> THF-polyglutamate. ATP + THF-polyglutamate(n) + L-Glutamate <=> ADP + Orthophosphate + THF-polyglutamate(n+1) (R04241, EC 6.3.2.17). Catalysed by dihydrofolate synthase / folylpolyglutamate synthase: K663_07360.

[Other genes on the map]
K663_07115: 2-amino-4-hydroxy-6-hydroxymethyldihydropteridine pyrophosphokinase [K00950; EC 2.7.6.3]

[Modules complete in this genome]
Adenine ribonucleotide biosynthesis, IMP => ADP,ATP (M00049)
Pyrimidine ribonucleotide biosynthesis, UMP => UDP/UTP,CDP/CTP (M00052)
NAD biosynthesis, aspartate => quinolinate => NAD (M00115)
Glutathione biosynthesis, glutamate => glutathione (M00118)
Coenzyme A biosynthesis, pantothenate => CoA (M00120)
Cobalamin biosynthesis, cobyrinate a,c-diamide => cobalamin (M00122)
Biotin biosynthesis, pimeloyl-ACP/CoA => biotin (M00123)
Lipoic acid biosynthesis, plants and bacteria, octanoyl-ACP => dihydrolipoyl-E2/H (M00881)
Molybdenum cofactor biosynthesis, GTP => molybdenum cofactor (M00880)
Cobalamin biosynthesis, aerobic, uroporphyrinogen III => precorrin 2 => cobyrinate a,c-diamide (M00925)
